Pathway: Amino sugar and nucleotide sugar metabolism - Peribacillus sp. S4
KEGG pathway pers00520
Organism: Peribacillus sp. S4 (Prokaryotes > Bacteria > Bacilli > Peribacillus)
Projected from a reference pathway through KEGG orthologs, so not all of it need apply to this organism.
Only part of this genome's gene assignments is listed here.
Class: Metabolism > Glycan biosynthesis and metabolism

## UDP-MurNAc biosynthesis, Fru-6P => UDP-MurNAc (module M00995, complete in this genome)
1) D-Fructose 6-phosphate => D-Glucosamine 6-phosphate. L-Glutamine + D-Fructose 6-phosphate <=> L-Glutamate + D-Glucosamine 6-phosphate (R00768, EC 2.6.1.16). Catalysed by glutamine---fructose-6-phosphate transaminase (isomerizing): glmS (ACJ9PY_01025).
2) D-Glucosamine 6-phosphate <=> alpha-D-Glucosamine 1-phosphate. Reaction R02060.
3) alpha-D-Glucosamine 1-phosphate => N-Acetyl-alpha-D-glucosamine 1-phosphate. Acetyl-CoA + alpha-D-Glucosamine 1-phosphate <=> CoA + N-Acetyl-alpha-D-glucosamine 1-phosphate (R05332, EC 2.3.1.157). Catalysed by bifunctional UDP-N-acetylglucosamine pyrophosphorylase / glucosamine-1-phosphate N-acetyltransferase: glmU (ACJ9PY_00285).
4) N-Acetyl-alpha-D-glucosamine 1-phosphate => UDP-N-acetyl-alpha-D-glucosamine. UTP + N-Acetyl-alpha-D-glucosamine 1-phosphate <=> Diphosphate + UDP-N-acetyl-alpha-D-glucosamine (R00416, EC 2.7.7.23). Catalysed by bifunctional UDP-N-acetylglucosamine pyrophosphorylase / glucosamine-1-phosphate N-acetyltransferase: glmU.
5) UDP-N-acetyl-alpha-D-glucosamine => UDP-N-acetyl-3-(1-carboxyvinyl)-D-glucosamine. Phosphoenolpyruvate + UDP-N-acetyl-alpha-D-glucosamine <=> UDP-N-acetyl-3-(1-carboxyvinyl)-D-glucosamine + Orthophosphate (R00660, EC 2.5.1.7). Catalysed by UDP-N-acetylglucosamine 1-carboxyvinyltransferase: murA (ACJ9PY_25820).
6) UDP-N-acetyl-3-(1-carboxyvinyl)-D-glucosamine => UDP-N-acetylmuramate. UDP-N-acetylmuramate + NAD+ <=> UDP-N-acetyl-3-(1-carboxyvinyl)-D-glucosamine + NADH + H+ (R03191, EC 1.3.1.98). Catalysed by UDP-N-acetylmuramate dehydrogenase: murB (ACJ9PY_07810). Alternatively: UDP-N-acetylmuramate + NADP+ <=> UDP-N-acetyl-3-(1-carboxyvinyl)-D-glucosamine + NADPH + H+ (R03192, EC 1.3.1.98). Catalysed by UDP-N-acetylmuramate dehydrogenase: murB.

## Further reactions
* 1,6-Anhydro-N-acetyl-beta-muramate => N-Acetylmuramic acid 6-phosphate. ATP + 1,6-Anhydro-N-acetyl-beta-muramate + H2O <=> ADP + N-Acetylmuramic acid 6-phosphate (R12755, EC 2.7.1.170). Catalysed by anhydro-N-acetylmuramic acid kinase: anmK (ACJ9PY_15835).
* D-Glucose 1-phosphate <=> UDP-glucose. UTP + D-Glucose 1-phosphate <=> Diphosphate + UDP-glucose (R00289, EC 2.7.7.9). Catalysed by UTP--glucose-1-phosphate uridylyltransferase: galU (ACJ9PY_04590), galU (ACJ9PY_13070), galU (ACJ9PY_18280), galU (ACJ9PY_18355), galU (ACJ9PY_23270).
* UDP-glucuronate <=> UDP-D-galacturonate (R01385, EC 5.1.3.6). Catalysed by UDP-glucuronate 4-epimerase: ACJ9PY_18220.
* UDP-N-acetyl-alpha-D-glucosamine <=> UDP-N-acetyl-D-mannosamine (R00420, EC 5.1.3.14). Catalysed by UDP-N-acetylglucosamine 2-epimerase (non-hydrolysing): wecB (ACJ9PY_13995), wecB (ACJ9PY_23765), wecB (ACJ9PY_25940).
* N-Acetyl-D-glucosamine 6-phosphate => D-Glucosamine 6-phosphate. N-Acetyl-D-glucosamine 6-phosphate + H2O <=> D-Glucosamine 6-phosphate + Acetate (R02059, EC 3.5.1.25). Catalysed by N-acetylglucosamine-6-phosphate deacetylase: nagA (ACJ9PY_01215).
* N-Acetyl-D-glucosamine => N-Acetyl-D-glucosamine 6-phosphate. Protein N(pi)-phospho-L-histidine + N-Acetyl-D-glucosamine <=> Protein histidine + N-Acetyl-D-glucosamine 6-phosphate (R05199, EC 2.7.1.193). Catalysed by N-acetylglucosamine PTS system EIICBA or EIICB component: nagE (ACJ9PY_01220), nagE (ACJ9PY_11325).
* N-Acetylmuramic acid 6-phosphate <=> N-Acetyl-D-glucosamine 6-phosphate. (R)-Lactate + N-Acetyl-D-glucosamine 6-phosphate <=> N-Acetylmuramic acid 6-phosphate + H2O (R08555, EC 4.2.1.126). Catalysed by N-acetylmuramic acid 6-phosphate etherase: murQ (ACJ9PY_11295), murQ (ACJ9PY_15825).
* alpha-D-Glucose 6-phosphate <=> beta-D-Fructose 6-phosphate (R02740, EC 5.3.1.9). Catalysed by glucose-6-phosphate isomerase: ACJ9PY_24455.
* alpha-D-Glucose 6-phosphate <=> D-Fructose 6-phosphate (R13199, EC 5.3.1.9). Catalysed by glucose-6-phosphate isomerase: ACJ9PY_24455.
* D-Glucose 1-phosphate <=> ADP-glucose. ATP + D-Glucose 1-phosphate <=> Diphosphate + ADP-glucose (R00948, EC 2.7.7.27). Catalysed by glucose-1-phosphate adenylyltransferase: glgD (ACJ9PY_13205), ACJ9PY_13210.
* D-Fructose => D-Fructose 6-phosphate. ATP + D-Fructose <=> ADP + D-Fructose 6-phosphate (R00760, EC 2.7.1.4). Catalysed by fructokinase: ACJ9PY_01935.
* D-Glucose => alpha-D-Glucose 6-phosphate. Protein N(pi)-phospho-L-histidine + D-Glucose <=> Protein histidine + alpha-D-Glucose 6-phosphate (R02738, EC 2.7.1.199). Catalysed by glucose PTS system EIICBA or EIICB component: ptsG (ACJ9PY_02110).

## Modules complete in this genome
* UDP-Glc biosynthesis, Glc => UDP-Glc (M00549)
* UDP-GlcNAc biosynthesis, prokaryotes, Fru-6P => UDP-GlcNAc (M00909)
* UDP-MurNAc biosynthesis, Fru-6P => UDP-MurNAc (M00995)
* UDP-GlcA/GalA biosynthesis, UDP-Glc => UDP-GlcA => UDP-GalA (M00999)
